AGORA2 Streptococcus parasanguinis ATCC 15912: Pyruvate metabolism
Organism: Streptococcus parasanguinis ATCC 15912
18 reactions and 25 genes.

- Acetate + ATP <-> Acetyl phosphate + ADP in the cytosol. acetate kinase (EC 2.7.2.1), encoded by HMPREF0833_RS08335 or HMPREF0833_RS08335 [WP_013904491.1].
- Acetyl-CoA + phosphate <-> Acetyl phosphate + CoA in the cytosol. phosphotransacetylase (EC 2.3.1.8), encoded by pta [WP_013903525.1] or pta [HMPREF0833_RS02315].
- (R)-Acetoin + NAD+ -> Diacetyl + H+ + NADH in the cytosol. acetoin dehydrogenase (EC 1.1.1.5), encoded by HMPREF0833_RS01935.
- (R)-Acetoin <-> (S)-Acetoin in the cytosol. (R)-Acetoin racemase, encoded by rpe [WP_013904211.1] or rpe [HMPREF0833_RS06240].
- D-Glyceraldehyde + H+ + NADH <-> Glycerol + NAD+ in the cytosol. alcohol dehydrogenase (glycerol) (EC 1.1.1.1), encoded by adhP [HMPREF0833_RS09835] or adhE [HMPREF0833_RS07610] or HMPREF0833_RS04980 or HMPREF0833_RS07630 [WP_013904410.1] or HMPREF0833_RS05755.
- L-lactate -> Acetaldehyde + Formate in the cytosol. S lactate acetaldehyde lyase formate forming, encoded by deoC [HMPREF0833_RS03305].
- Acetaldehyde + CoA + NAD+ <-> Acetyl-CoA + H+ + NADH in the cytosol. acetaldehyde dehydrogenase (acetylating) (EC 1.2.1.10), encoded by adhE [HMPREF0833_RS07610].
- Acetyl-CoA + Carboxybiotin-carboxyl-carrier protein -> Holocarboxylase (biotin covalent bound to Lys residue of apoC) + Malonyl-CoA in the cytosol. Acetyl-CoA:carbon-dioxide ligase (ADP-forming) (EC 6.4.1.2), encoded by HMPREF0833_RS09805 and accD [HMPREF0833_RS09800].
- 2 Ferricytochrome c + L-lactate -> 2 Ferrocytochrome C + 2 H+ + Pyruvate in the cytosol. L-Lactate dehydrogenase, irreversible, encoded by HMPREF0833_RS00645 [WP_013903259.1] or HMPREF0833_RS02245 [WP_003014794.1] or HMPREF0833_RS00645 or HMPREF0833_RS02245.
- 2-Oxobutanoate + H+ + Pyruvate -> (S)-2-Aceto-2-hydroxybutanoate + CO2 in the cytosol. 2-aceto-2-hydroxybutanoate synthase (EC 2.2.1.6), encoded by HMPREF0833_RS09590 [WP_003004603.1].
- CoA + Pyruvate -> Acetyl-CoA + Formate in the cytosol. pyruvate formate lyase (EC 2.3.1.54), encoded by (HMPREF0833_RS08605 or pflB [HMPREF0833_RS05995]) or (pflA [HMPREF0833_RS04825] or HMPREF0833_RS08575).
- H+ + O2 + phosphate + Pyruvate -> Acetyl phosphate + CO2 + Hydrogen peroxide in the cytosol. pyruvate oxidase (EC 1.2.3.3), encoded by spxB [HMPREF0833_RS05860] or spxB [WP_013904151.1].
- L-lactate + Ubiquinone-8 -> Pyruvate + Ubiquinol-8 in the cytosol. L-Lactate dehydrogenase (ubiquinone) (EC 1.1.2.3), encoded by HMPREF0833_RS00645 or HMPREF0833_RS02245 or HMPREF0833_RS02245 [WP_003014794.1] or HMPREF0833_RS00645 [WP_013903259.1].
- L-lactate + Menaquinone 8 -> Menaquinol 8 + Pyruvate in the cytosol. L-Lactate dehydrogenase (menaquinone) (EC 1.1.2.3), encoded by HMPREF0833_RS00645 [WP_013903259.1] or HMPREF0833_RS02245 [WP_003014794.1] or HMPREF0833_RS02245 or HMPREF0833_RS00645.
- H+ + Oxaloacetate + phosphate <-> CO2 + H2O + Phosphoenolpyruvate in the cytosol. phosphoenolpyruvate carboxylase, reversible (EC 4.1.1.31), encoded by ppc [WP_013903873.1] or ppc [HMPREF0833_RS04265].
- Acetate + Diphosphate -> Acetyl phosphate + phosphate in the cytosol. Pyrophosphate:acetate phosphotransferase, encoded by arcC [WP_003017859.1] or arcC [HMPREF0833_RS00960].
- H2O + (R)-S-lactoylglutathionate(1-) -> Reduced glutathione + H+ + D-lactate in the cytosol. Hydroxyacylglutathione Hydrolase (EC 3.1.2.6), encoded by HMPREF0833_RS04200.
- Reduced glutathione + methylglyoxal -> (R)-S-lactoylglutathionate(1-) in the cytosol. Lactoylglutathione Lyase (EC 4.4.1.5), encoded by gloA [HMPREF0833_RS01455] or HMPREF0833_RS05855 [WP_003017645.1] or gloA [WP_003003384.1].